KBase model GCF_000512895.1: Lysine degradation
Organism: Dehalobacter restrictus DSM 9455
3 reactions and 5 genes.
The model file names no subsystems; reactions are grouped by the subsystem or pathway that their identifiers have in BiGG, VMH, KEGG or MetaCyc, so a group may be only a fragment of its pathway.

1. L-lysine carboxy-lyase (cadaverine-forming) (rxn00322_c0), EC 4.1.1.18
   L-Lysine + H+ => CO2 + Cadaverine  (cytosol)
   Genes: DEHRE_RS00620 and DEHRE_RS01440
   KEGG R00462

2. 6-Amino-2-oxohexanoate cyclation (rxn02916_c0)
   2-Oxo-6-aminocaproate => H2O + H+ + delta1-Piperideine-2-carboxylate  (cytosol)
   KEGG R04175

3. L-Lysine 2,3-aminomutase (rxn00321_c0), EC 5.4.3.2
   L-Lysine <=> L-beta-Lysine  (cytosol)
   Genes: DEHRE_RS11530 and DEHRE_RS00250 and DEHRE_RS04600
   KEGG R00461